iJN678_acetate (SBGlab/PROMICON): Reactions with no subsystem
Organism: an organism or community that the file does not name
1 reaction and 2 genes.

1. Ferredoxin thioredoxin reductase, EC 1.8.7.2
   2 H+ + 2 Reduced ferredoxin + Oxidized thioredoxin → 2 Oxidized ferredoxin + Reduced thioredoxin  (cytosol)
   Genes: SGL_RS14935 and SGL_RS14680

Genes: SGL_RS14935, SGL_RS14680